AGORA2 Shigella dysenteriae 155 74: Transport, periplasmatic (part 2 of 2)
Organism: Shigella dysenteriae 155 74
425 reactions.

212. Glycyl-L-glutamine diffusion extracellular to periplasm
   Glycyl-L-glutamine [extracellular space] <=> Glycyl-L-glutamine [periplasm]

213. Glycyl-L-glutamine transport via ABC system, periplasmatic
   ATP [cytosol] + Glycyl-L-glutamine [periplasm] + Water [cytosol] => ADP [cytosol] + Glycyl-L-glutamine [cytosol] + proton [cytosol] + hydrogenphosphate [cytosol]

214. Glycyl-L-glutamate diffusion extracellular to periplasm
   Glycyl-L-glutamate [extracellular space] <=> Glycyl-L-glutamate [periplasm]

215. Glycyl-L-glutamate transport via ABC system, periplasmatic
   ATP [cytosol] + Glycyl-L-glutamate [periplasm] + Water [cytosol] => ADP [cytosol] + Glycyl-L-glutamate [cytosol] + proton [cytosol] + hydrogenphosphate [cytosol]

216. Glycylleucine diffusion extracellular to periplasm
   Glycylleucine [extracellular space] <=> Glycylleucine [periplasm]

217. Transport of Glycylleucine by the Apical Pept1 Amino Acid Transporters, periplasmatic
   Glycylleucine [periplasm] + proton [periplasm] => Glycylleucine [cytosol] + proton [cytosol]

218. Glycyl-L-methionine diffusion extracellular to periplasm
   Glycyl-L-methionine [extracellular space] <=> Glycyl-L-methionine [periplasm]

219. Glycyl-L-methionine transport via ABC system, periplasmatic
   ATP [cytosol] + Glycyl-L-methionine [periplasm] + Water [cytosol] => ADP [cytosol] + Glycyl-L-methionine [cytosol] + proton [cytosol] + hydrogenphosphate [cytosol]

220. Glycylphenylalanine diffusion extracellular to periplasm
   Glycylphenylalanine [extracellular space] <=> Glycylphenylalanine [periplasm]

221. Glycyl-L-phenylalanine transport via ABC system, periplasmatic
   ATP [cytosol] + Glycylphenylalanine [periplasm] + Water [cytosol] => ADP [cytosol] + Glycylphenylalanine [cytosol] + proton [cytosol] + hydrogenphosphate [cytosol]

222. Glycylproline diffusion extracellular to periplasm
   Glycylproline [extracellular space] <=> Glycylproline [periplasm]

223. Glycyl-L-proline transport via ABC system, periplasmatic
   ATP [cytosol] + Glycylproline [periplasm] + Water [cytosol] => ADP [cytosol] + Glycylproline [cytosol] + proton [cytosol] + hydrogenphosphate [cytosol]

224. Glycyl-L-tyrosine diffusion extracellular to periplasm
   Glycyl-L-tyrosine [extracellular space] <=> Glycyl-L-tyrosine [periplasm]

225. Glycyl-L-tyrosine transport via ABC system, periplasmatic
   ATP [cytosol] + Glycyl-L-tyrosine [periplasm] + Water [cytosol] => ADP [cytosol] + Glycyl-L-tyrosine [cytosol] + proton [cytosol] + hydrogenphosphate [cytosol]

226. Glycine diffusion extracellular to periplasm
   Glycine [extracellular space] <=> Glycine [periplasm]

227. Glycine Reversible Transport via Proton Symport, periplasmatic
   Glycine [periplasm] + proton [periplasm] <=> Glycine [cytosol] + proton [cytosol]

228. Guanosine diffusion extracellular to periplasm
   Guanosine [extracellular space] <=> Guanosine [periplasm]

229. Guanosine Transport in via Proton Symport Reversible, periplasmatic
   Guanosine [periplasm] + proton [periplasm] <=> Guanosine [cytosol] + proton [cytosol]

230. Water diffusion extracellular to periplasm
   Water [extracellular space] <=> Water [periplasm]

231. H2O Transport via Diffusion, periplasmatic
   Water [periplasm] <=> Water [cytosol]

232. Hexadecanoate (n-C16:0) diffusion extracellular to periplasm
   Hexadecanoate (n-C16:0) [extracellular space] <=> Hexadecanoate (n-C16:0) [periplasm]

233. Hexadecanoate transport via proton symport, periplasmatic
   proton [periplasm] + Hexadecanoate (n-C16:0) [periplasm] => proton [cytosol] + Hexadecanoate (n-C16:0) [cytosol]

234. hexanesulfonate diffusion extracellular to periplasm
   hexanesulfonate [extracellular space] <=> hexanesulfonate [periplasm]

235. hexanesulfonate transport via ABC system, periplasmatic
   ATP [cytosol] + Water [cytosol] + hexanesulfonate [periplasm] => ADP [cytosol] + proton [cytosol] + hexanesulfonate [cytosol] + hydrogenphosphate [cytosol]

236. Mercury (Hg+2) ABC transporter, periplasmatic
   ATP [cytosol] + Water [cytosol] + Hg2+ [cytosol] => ADP [cytosol] + proton [cytosol] + Hg2+ [periplasm] + hydrogenphosphate [cytosol]

237. Hg2+ diffusion extracellular to periplasm
   Hg2+ [extracellular space] <=> Hg2+ [periplasm]

238. L-histidine diffusion extracellular to periplasm
   L-histidine [extracellular space] <=> L-histidine [periplasm]

239. Transport of L-Histidine by Y+ Transporter, periplasmatic
   L-histidine [cytosol] <=> L-histidine [periplasm]

240. L-histidine transport via ABC system, periplasmatic, EC 3.6.3.21
   ATP [cytosol] + Water [cytosol] + L-histidine [periplasm] => ADP [cytosol] + proton [cytosol] + L-histidine [cytosol] + hydrogenphosphate [cytosol]

241. Hypoxanthine diffusion extracellular to periplasm
   Hypoxanthine [extracellular space] <=> Hypoxanthine [periplasm]

242. Hypoxanthine transport irreversible, periplasmatic
   Hypoxanthine [periplasm] => Hypoxanthine [cytosol]

243. proton diffusion extracellular to periplasm
   proton [extracellular space] <=> proton [periplasm]

244. L-isoleucine diffusion extracellular to periplasm
   L-isoleucine [extracellular space] <=> L-isoleucine [periplasm]

245. L-isoleucine transport via ABC system, periplasmatic
   ATP [cytosol] + Water [cytosol] + L-isoleucine [periplasm] => ADP [cytosol] + proton [cytosol] + L-isoleucine [cytosol] + hydrogenphosphate [cytosol]

246. L-isoleucine reversible transport via proton symport, periplasmatic
   proton [periplasm] + L-isoleucine [periplasm] <=> proton [cytosol] + L-isoleucine [cytosol]

247. Transport of L-Isoleucine  via Sodium Symport, periplasmatic
   L-isoleucine [periplasm] + Sodium [periplasm] => L-isoleucine [cytosol] + Sodium [cytosol]

248. Indole diffusion extracellular to periplasm
   Indole [extracellular space] <=> Indole [periplasm]

249. Indole transport via proton symport, reversible, periplasmatic
   proton [periplasm] + Indole [periplasm] <=> proton [cytosol] + Indole [cytosol]

250. Inosine diffusion extracellular to periplasm
   Inosine [extracellular space] <=> Inosine [periplasm]

251. Inosine Transport in via Proton Symport, Reversible, periplasmatic
   proton [periplasm] + Inosine [periplasm] <=> proton [cytosol] + Inosine [cytosol]

252. Isethionic acid diffusion extracellular to periplasm
   Isethionic acid [extracellular space] <=> Isethionic acid [periplasm]

253. isethionate transport via ABC system, periplasmatic
   ATP [cytosol] + Water [cytosol] + Isethionic acid [periplasm] => ADP [cytosol] + proton [cytosol] + Isethionic acid [cytosol] + hydrogenphosphate [cytosol]

254. potassium diffusion extracellular to periplasm
   potassium [extracellular space] <=> potassium [periplasm]

255. potassium transport via uniport reversible (facilitated diffusion), periplasmatic
   potassium [periplasm] <=> potassium [cytosol]

256. potassium proton antiporter irreversible, periplasmatic
   proton [periplasm] + potassium [cytosol] => proton [cytosol] + potassium [periplasm]

257. Lactulose diffusion extracellular to periplasm
   Lactulose [extracellular space] <=> Lactulose [periplasm]

258. Lactulose transport via proton symport, periplasmatic
   proton [periplasm] + Lactulose [periplasm] <=> proton [cytosol] + Lactulose [cytosol]

259. D-lactate diffusion extracellular to periplasm
   D-lactate [extracellular space] <=> D-lactate [periplasm]

260. D-Lactate Transport via Proton Symport, periplasmatic
   proton [periplasm] + D-lactate [periplasm] <=> proton [cytosol] + D-lactate [cytosol]

261. L-lactate diffusion extracellular to periplasm
   L-lactate [extracellular space] <=> L-lactate [periplasm]

262. L-Lactate Reversible Transport via Proton Symport, periplasmatic
   proton [periplasm] + L-lactate [periplasm] <=> proton [cytosol] + L-lactate [cytosol]

263. L-cysteate(1-) diffusion extracellular to periplasm
   L-cysteate(1-) [extracellular space] <=> L-cysteate(1-) [periplasm]

264. L-cysteate transport via ABC system, periplasmatic
   L-cysteate(1-) [periplasm] + ATP [cytosol] + Water [cytosol] => L-cysteate(1-) [cytosol] + ADP [cytosol] + proton [cytosol] + hydrogenphosphate [cytosol]

265. L-leucine diffusion extracellular to periplasm
   L-leucine [extracellular space] <=> L-leucine [periplasm]

266. L-leucine transport via ABC system, periplasmatic
   ATP [cytosol] + Water [cytosol] + L-leucine [periplasm] => ADP [cytosol] + proton [cytosol] + L-leucine [cytosol] + hydrogenphosphate [cytosol]

267. L-leucine reversible transport via proton symport, periplasmatic
   proton [periplasm] + L-leucine [periplasm] <=> proton [cytosol] + L-leucine [cytosol]

268. Transport of L-Leucine via Sodium Symport, periplasmatic
   L-leucine [periplasm] + Sodium [periplasm] => L-leucine [cytosol] + Sodium [cytosol]

269. L-lysine diffusion extracellular to periplasm
   L-lysine [extracellular space] <=> L-lysine [periplasm]

270. L-lysine transport out via proton antiport (cytoplasm to extracellular), periplasmatic
   proton [periplasm] + L-lysine [cytosol] => proton [cytosol] + L-lysine [periplasm]

271. Maltohexaose diffusion extracellular to periplasm
   Maltohexaose [extracellular space] <=> Maltohexaose [periplasm]

272. maltohexaose transport via ABC system, periplasmatic
   ATP [cytosol] + Water [cytosol] + Maltohexaose [periplasm] => ADP [cytosol] + proton [cytosol] + Maltohexaose [cytosol] + hydrogenphosphate [cytosol]

273. maltotriose diffusion extracellular to periplasm
   maltotriose [extracellular space] <=> maltotriose [periplasm]

274. Maltotriose transport via ABC system, periplasmatic, EC 3.6.3
   ATP [cytosol] + Water [cytosol] + maltotriose [periplasm] => ADP [cytosol] + proton [cytosol] + maltotriose [cytosol] + hydrogenphosphate [cytosol]

275. Maltose diffusion extracellular to periplasm
   Maltose [extracellular space] <=> Maltose [periplasm]

276. maltose transport via ABC system, periplasmatic, EC 3.6.3.19
   ATP [cytosol] + Water [cytosol] + Maltose [periplasm] => ADP [cytosol] + proton [cytosol] + Maltose [cytosol] + hydrogenphosphate [cytosol]

277. maltose transport via PEP:Pyr PTS, periplasmatic
   Maltose [periplasm] + Phosphoenolpyruvate [cytosol] => Maltose 6-phosphate [cytosol] + Pyruvate [cytosol]

278. (S)-malate(2-) diffusion extracellular to periplasm
   L-malate [extracellular space] <=> L-malate [periplasm]

279. Malate transport via proton symport (2 H), periplasmatic
   2 proton [periplasm] + L-malate [periplasm] => 2 proton [cytosol] + L-malate [cytosol]

280. D-Mannose 6-phosphate diffusion extracellular to periplasm
   D-Mannose 6-phosphate [extracellular space] <=> D-Mannose 6-phosphate [periplasm]

281. Mannose-6-phosphate transport via phosphate antiport, periplasmatic
   D-Mannose 6-phosphate [periplasm] + 2 hydrogenphosphate [cytosol] => D-Mannose 6-phosphate [cytosol] + 2 hydrogenphosphate [periplasm]

282. mannotriose (beta-1,4) diffusion extracellular to periplasm
   mannotriose (beta-1,4) [extracellular space] <=> mannotriose (beta-1,4) [periplasm]

283. mannotriose transport via ABC transporter, periplasmatic
   ATP [cytosol] + Water [cytosol] + mannotriose (beta-1,4) [periplasm] => ADP [cytosol] + proton [cytosol] + mannotriose (beta-1,4) [cytosol] + hydrogenphosphate [cytosol]

284. D-Mannose diffusion extracellular to periplasm
   D-Mannose [extracellular space] <=> D-Mannose [periplasm]

285. D-mannose transport via PEP:Pyr PTS, periplasmatic
   D-Mannose [periplasm] + Phosphoenolpyruvate [cytosol] => D-Mannose 6-phosphate [cytosol] + Pyruvate [cytosol]

286. Melibiose diffusion extracellular to periplasm
   Melibiose [extracellular space] <=> Melibiose [periplasm]

287. Melibiose transport in via symport, reversible, periplasmatic
   proton [periplasm] + Melibiose [periplasm] <=> proton [cytosol] + Melibiose [cytosol]

288. methanol diffusion extracellular to periplasm
   methanol [extracellular space] <=> methanol [periplasm]

289. Methanol Diffusion, periplasmatic
   methanol [periplasm] <=> methanol [cytosol]

290. L-methionyl-L-alanine diffusion extracellular to periplasm
   L-methionyl-L-alanine [extracellular space] <=> L-methionyl-L-alanine [periplasm]

291. L-methionyl-L-alanine transport via ABC system, periplasmatic
   ATP [cytosol] + Water [cytosol] + L-methionyl-L-alanine [periplasm] => ADP [cytosol] + proton [cytosol] + L-methionyl-L-alanine [cytosol] + hydrogenphosphate [cytosol]

292. L-methionine-R-sulfoxide diffusion extracellular to periplasm
   L-methionine-R-sulfoxide [extracellular space] <=> L-methionine-R-sulfoxide [periplasm]

293. L-methionine R-oxide transport via ABC system, periplasmatic
   ATP [cytosol] + Water [cytosol] + L-methionine-R-sulfoxide [periplasm] => ADP [cytosol] + proton [cytosol] + L-methionine-R-sulfoxide [cytosol] + hydrogenphosphate [cytosol]

294. L-Methionine Sulfoxide diffusion extracellular to periplasm
   L-Methionine Sulfoxide [extracellular space] <=> L-Methionine Sulfoxide [periplasm]

295. L-methionine S-oxide transport via ABC system, periplasmatic
   ATP [cytosol] + Water [cytosol] + L-Methionine Sulfoxide [periplasm] => ADP [cytosol] + proton [cytosol] + L-Methionine Sulfoxide [cytosol] + hydrogenphosphate [cytosol]

296. D-Methionine diffusion extracellular to periplasm
   D-Methionine [extracellular space] <=> D-Methionine [periplasm]

297. D-methionine transport via ABC system, periplasmatic
   ATP [cytosol] + Water [cytosol] + D-Methionine [periplasm] => ADP [cytosol] + proton [cytosol] + D-Methionine [cytosol] + hydrogenphosphate [cytosol]

298. L-methionine diffusion extracellular to periplasm
   L-methionine [extracellular space] <=> L-methionine [periplasm]

299. L-methionine transport via ABC system, periplasmatic
   ATP [cytosol] + Water [cytosol] + L-methionine [periplasm] => ADP [cytosol] + proton [cytosol] + L-methionine [cytosol] + hydrogenphosphate [cytosol]

300. magnesium diffusion extracellular to periplasm
   magnesium [extracellular space] <=> magnesium [periplasm]

301. magnesium transport via ABC system, periplasmatic
   ATP [cytosol] + Water [cytosol] + magnesium [periplasm] => ADP [cytosol] + proton [cytosol] + magnesium [cytosol] + hydrogenphosphate [cytosol]

302. magnesium transport in/out via permease (no H+), periplasmatic
   magnesium [cytosol] <=> magnesium [periplasm]

303. Menaquinone Secretion/ Uptake (Menaquinone 8), periplasmatic
   Menaquinone 8 [cytosol] <=> Menaquinone 8 [periplasm]

304. Menaquinone 8 diffusion extracellular to periplasm
   Menaquinone 8 [extracellular space] <=> Menaquinone 8 [periplasm]

305. Mn2+ diffusion extracellular to periplasm
   Mn2+ [extracellular space] <=> Mn2+ [periplasm]

306. manganese transport via ABC system, periplasmatic
   ATP [cytosol] + Water [cytosol] + Mn2+ [periplasm] => ADP [cytosol] + proton [cytosol] + Mn2+ [cytosol] + hydrogenphosphate [cytosol]

307. D-Mannitol diffusion extracellular to periplasm
   D-Mannitol [extracellular space] <=> D-Mannitol [periplasm]

308. mannitol transport via PEP:Pyr PTS, periplasmatic
   D-Mannitol [periplasm] + Phosphoenolpyruvate [cytosol] => D-Mannitol 1-phosphate [cytosol] + Pyruvate [cytosol]

309. 3-(n-Morpholino)Propanesulfonic Acid diffusion extracellular to periplasm
   3-(n-Morpholino)Propanesulfonic Acid [extracellular space] <=> 3-(n-Morpholino)Propanesulfonic Acid [periplasm]

310. MOPS transport via ABC system, periplasmatic
   ATP [cytosol] + Water [cytosol] + 3-(n-Morpholino)Propanesulfonic Acid [periplasm] => ADP [cytosol] + proton [cytosol] + 3-(n-Morpholino)Propanesulfonic Acid [cytosol] + hydrogenphosphate [cytosol]

311. methanesulfonate diffusion extracellular to periplasm
   methanesulfonate [extracellular space] <=> methanesulfonate [periplasm]

312. methanesulfonate transport via ABC system (periplasm), periplasmatic
   ATP [cytosol] + Water [cytosol] + methanesulfonate [periplasm] => ADP [cytosol] + proton [cytosol] + methanesulfonate [cytosol] + hydrogenphosphate [cytosol]

313. Sodium diffusion extracellular to periplasm
   Sodium [extracellular space] <=> Sodium [periplasm]

314. Nicotinic acid transport by proton symport reversible, periplasmatic
   proton [cytosol] + Nicotinate [cytosol] <=> proton [periplasm] + Nicotinate [periplasm]

315. Nicotinate diffusion extracellular to periplasm
   Nicotinate [extracellular space] <=> Nicotinate [periplasm]

316. Sodium Proton Antiporter (H:Na Is 1:1), periplasmatic
   proton [periplasm] + Sodium [cytosol] <=> proton [cytosol] + Sodium [periplasm]

317. Nicotinamide transport by proton symport reversible, periplasmatic
   proton [cytosol] + Nicotinamide [cytosol] <=> proton [periplasm] + Nicotinamide [periplasm]

318. Nicotinamide diffusion extracellular to periplasm
   Nicotinamide [extracellular space] <=> Nicotinamide [periplasm]

319. Nitrosochloramphenicol diffusion extracellular to periplasm
   Nitrosochloramphenicol [extracellular space] <=> Nitrosochloramphenicol [periplasm]

320. Transport of Ammonium ion, periplasmatic
   Ammonium [periplasm] <=> Ammonium [cytosol]

321. Ammonium diffusion extracellular to periplasm
   Ammonium [extracellular space] <=> Ammonium [periplasm]

322. NMN diffusion extracellular to periplasm
   NMN [extracellular space] <=> NMN [periplasm]

323. NMN permease, periplasmatic
   NMN [periplasm] => NMN [cytosol]

324. Nitrite diffusion extracellular to periplasm
   Nitrite [extracellular space] <=> Nitrite [periplasm]

325. nitrite transport in via proton symport, irreversible, periplasmatic
   proton [periplasm] + Nitrite [periplasm] => proton [cytosol] + Nitrite [cytosol]

326. nitrate transport in via nitrite antiport, periplasmatic
   Nitrite [cytosol] + Nitrate [periplasm] => Nitrite [periplasm] + Nitrate [cytosol]

327. Nitrate diffusion extracellular to periplasm
   Nitrate [extracellular space] <=> Nitrate [periplasm]

328. Nitrazepam, Benzalin, Neozepam diffusion extracellular to periplasm
   Nitrazepam, Benzalin, Neozepam [extracellular space] <=> Nitrazepam, Benzalin, Neozepam [periplasm]

329. O2 transport in via diffusion, periplasmatic
   O2 [periplasm] => O2 [cytosol]

330. O2 diffusion extracellular to periplasm
   O2 [extracellular space] <=> O2 [periplasm]

331. octadecanoate (n-C18:0) diffusion extracellular to periplasm
   octadecanoate (n-C18:0) [extracellular space] <=> octadecanoate (n-C18:0) [periplasm]

332. Octadecanoate transport via proton symport, periplasmatic
   proton [periplasm] + octadecanoate (n-C18:0) [periplasm] => proton [cytosol] + octadecanoate (n-C18:0) [cytosol]

333. Lead diffusion extracellular to periplasm
   Lead [extracellular space] <=> Lead [periplasm]

334. Lead (Pb+2) ABC transporter, periplasmatic
   ATP [cytosol] + Water [cytosol] + Lead [cytosol] => ADP [cytosol] + proton [cytosol] + Lead [periplasm] + hydrogenphosphate [cytosol]

335. p-Cresol diffusion extracellular to periplasm
   p-Cresol [extracellular space] <=> p-Cresol [periplasm]

336. p-cresol transport via proton symport, periplasmatic
   proton [periplasm] + p-Cresol [periplasm] <=> proton [cytosol] + p-Cresol [cytosol]

337. Protoheme diffusion extracellular to periplasm
   Protoheme [extracellular space] <=> Protoheme [periplasm]

338. Heme transport via ABC system, periplasmatic
   ATP [cytosol] + Water [cytosol] + Protoheme [periplasm] => ADP [cytosol] + proton [cytosol] + Protoheme [cytosol] + hydrogenphosphate [cytosol]

339. L-phenylalanine diffusion extracellular to periplasm
   L-phenylalanine [extracellular space] <=> L-phenylalanine [periplasm]

340. L-phenylalanine transport via proton symport, periplasmatic
   proton [periplasm] + L-phenylalanine [periplasm] => proton [cytosol] + L-phenylalanine [cytosol]

341. Transport of L-Phenylalanine  via Diffusion, periplasmatic
   L-phenylalanine [periplasm] <=> L-phenylalanine [cytosol]

342. Pimelate diffusion extracellular to periplasm
   Pimelate [extracellular space] <=> Pimelate [periplasm]

343. pimelate transport via diffusion, reversible, periplasmatic
   Pimelate [periplasm] <=> Pimelate [cytosol]

344. phosphate transport via ABC system, periplasmatic
   ATP [cytosol] + Water [cytosol] + hydrogenphosphate [periplasm] => ADP [cytosol] + proton [cytosol] + 2 hydrogenphosphate [cytosol]

345. PIt6b irreversible, periplasmatic
   proton [periplasm] + hydrogenphosphate [periplasm] => proton [cytosol] + hydrogenphosphate [cytosol]

346. PIt7ir, periplasmatic
   3 Sodium [periplasm] + hydrogenphosphate [periplasm] => 3 Sodium [cytosol] + hydrogenphosphate [cytosol]

347. hydrogenphosphate diffusion extracellular to periplasm
   hydrogenphosphate [extracellular space] <=> hydrogenphosphate [periplasm]

348. (R)-Pantothenate diffusion extracellular to periplasm
   (R)-Pantothenate [extracellular space] <=> (R)-Pantothenate [periplasm]

349. Pantothenate sodium symporter, periplasmatic
   Sodium [periplasm] + (R)-Pantothenate [periplasm] => Sodium [cytosol] + (R)-Pantothenate [cytosol]

350. Diphosphate export via proton symport, periplasmatic
   proton [cytosol] + Diphosphate [cytosol] => proton [periplasm] + Diphosphate [periplasm]

351. Diphosphate diffusion extracellular to periplasm
   Diphosphate [extracellular space] <=> Diphosphate [periplasm]

352. Phenylpropanoate diffusion extracellular to periplasm
   Phenylpropanoate [extracellular space] <=> Phenylpropanoate [periplasm]

353. 3-phenylpropionate transport via proton symport, reversible, periplasmatic
   proton [periplasm] + Phenylpropanoate [periplasm] <=> proton [cytosol] + Phenylpropanoate [cytosol]

354. L-proline diffusion extracellular to periplasm
   L-proline [extracellular space] <=> L-proline [periplasm]

355. Transport of Proline via Pat4, periplasmatic
   L-proline [periplasm] <=> L-proline [cytosol]

356. L-proline transport via ABC system, periplasmatic
   ATP [cytosol] + Water [cytosol] + L-proline [periplasm] => ADP [cytosol] + proton [cytosol] + hydrogenphosphate [cytosol] + L-proline [cytosol]

357. L proline transport in via proton symport, periplasmatic
   proton [periplasm] + L-proline [periplasm] => proton [cytosol] + L-proline [cytosol]

358. Na+/Proline-L Symporter, periplasmatic
   Sodium [periplasm] + L-proline [periplasm] => Sodium [cytosol] + L-proline [cytosol]

359. Putrescine diffusion extracellular to periplasm
   Putrescine [extracellular space] <=> Putrescine [periplasm]

360. Putrescine-ABC transport, periplasmatic, EC 3.6.3.31
   ATP [cytosol] + Water [cytosol] + Putrescine [periplasm] => ADP [cytosol] + proton [cytosol] + hydrogenphosphate [cytosol] + Putrescine [cytosol]

361. putrescine transport in via proton symport, periplasmatic
   proton [periplasm] + Putrescine [periplasm] => proton [cytosol] + Putrescine [cytosol]

362. R406 diffusion extracellular to periplasm
   R406 [extracellular space] <=> R406 [periplasm]

363. R788 (Fostamatinib) diffusion extracellular to periplasm
   R788 (Fostamatinib) [extracellular space] <=> R788 (Fostamatinib) [periplasm]

364. regorafenib-N-?î?Ö-glucuronide diffusion extracellular to periplasm
   regorafenib-N-ß-glucuronide [extracellular space] <=> regorafenib-N-ß-glucuronide [periplasm]

365. Glucuronate transport in via proton symport regorafenib-glucuronide, periplasmatic
   proton [periplasm] + regorafenib-N-ß-glucuronide [periplasm] => proton [cytosol] + regorafenib-N-ß-glucuronide [cytosol]

366. L-Rhamnose diffusion extracellular to periplasm
   L-Rhamnose [extracellular space] <=> L-Rhamnose [periplasm]

367. L-rhamnose transport via proton symport, periplasmatic
   proton [periplasm] + L-Rhamnose [periplasm] <=> proton [cytosol] + L-Rhamnose [cytosol]

368. Salicin diffusion extracellular to periplasm
   Salicin [extracellular space] <=> Salicin [periplasm]

369. salicin transport via PEP:Pyr PTS, periplasmatic
   Phosphoenolpyruvate [cytosol] + Salicin [periplasm] => Pyruvate [cytosol] + Salicin 6-phosphate [cytosol]

370. D-glucitol diffusion extracellular to periplasm
   D-glucitol [extracellular space] <=> D-glucitol [periplasm]

371. D sorbitol transport via PEPPyr PTS, periplasmatic
   Phosphoenolpyruvate [cytosol] + D-glucitol [periplasm] => Pyruvate [cytosol] + D-Sorbitol 6-phosphate [cytosol]

372. selenite diffusion extracellular to periplasm
   selenite [extracellular space] <=> selenite [periplasm]

373. selenate diffusion extracellular to periplasm
   selenate [extracellular space] <=> selenate [periplasm]

374. D-serine diffusion extracellular to periplasm
   D-serine [extracellular space] <=> D-serine [periplasm]

375. d_Serine transport via proton symport, periplasmatic
   proton [periplasm] + D-serine [periplasm] <=> proton [cytosol] + D-serine [cytosol]

376. L-serine diffusion extracellular to periplasm
   L-serine [extracellular space] <=> L-serine [periplasm]

377. Major Facilitator (Mfs) Tcdb:2.A.18.8.1, periplasmatic
   proton [periplasm] + L-serine [periplasm] => proton [cytosol] + L-serine [cytosol]

378. Major Facilitator (Mfs) Tcdb:2.A.1.44.1, periplasmatic
   L-serine [periplasm] <=> L-serine [cytosol]

379. Siroheme diffusion extracellular to periplasm
   Siroheme [extracellular space] <=> Siroheme [periplasm]

380. Siroheme transport via ABC system, periplasmatic
   ATP [cytosol] + Water [cytosol] + Siroheme [periplasm] => ADP [cytosol] + proton [cytosol] + hydrogenphosphate [cytosol] + Siroheme [cytosol]

381. sulfate diffusion extracellular to periplasm
   sulfate [extracellular space] <=> sulfate [periplasm]

382. sulfate transport via ABC system, periplasmatic, EC 3.6.3.25
   ATP [cytosol] + Water [cytosol] + sulfate [periplasm] => ADP [cytosol] + proton [cytosol] + hydrogenphosphate [cytosol] + sulfate [cytosol]

383. Spermidine diffusion extracellular to periplasm
   Spermidine [extracellular space] <=> Spermidine [periplasm]

384. spermidine transport via ABC system, periplasmatic, EC 3.6.3.31
   ATP [cytosol] + Water [cytosol] + Spermidine [periplasm] => ADP [cytosol] + proton [cytosol] + hydrogenphosphate [cytosol] + Spermidine [cytosol]

385. Sucrose diffusion extracellular to periplasm
   Sucrose [extracellular space] <=> Sucrose [periplasm]

386. sucrose transport via PEP:Pyr PTS, periplasmatic
   Phosphoenolpyruvate [cytosol] + Sucrose [periplasm] => Pyruvate [cytosol] + Sucrose 6-phosphate [cytosol]

387. sulfoacetate diffusion extracellular to periplasm
   sulfoacetate [extracellular space] <=> sulfoacetate [periplasm]

388. sulfoacetate transport via ABC system, periplasmatic
   ATP [cytosol] + Water [cytosol] + sulfoacetate [periplasm] => ADP [cytosol] + proton [cytosol] + hydrogenphosphate [cytosol] + sulfoacetate [cytosol]

389. Taurine diffusion extracellular to periplasm
   Taurine [extracellular space] <=> Taurine [periplasm]

390. taurine transport via ABC system, periplasmatic, EC 3.6.3.36
   ATP [cytosol] + Water [cytosol] + Taurine [periplasm] => ADP [cytosol] + proton [cytosol] + hydrogenphosphate [cytosol] + Taurine [cytosol]

391. Thiamin diffusion extracellular to periplasm
   Thiamin [extracellular space] <=> Thiamin [periplasm]

392. thiamine transport via ABC system, periplasmatic
   ATP [cytosol] + Water [cytosol] + Thiamin [periplasm] => ADP [cytosol] + proton [cytosol] + hydrogenphosphate [cytosol] + Thiamin [cytosol]

393. L-threonine diffusion extracellular to periplasm
   L-threonine [extracellular space] <=> L-threonine [periplasm]

394. L-threonine reversible transport via proton symport, periplasmatic
   proton [periplasm] + L-threonine [periplasm] <=> proton [cytosol] + L-threonine [cytosol]

395. Thymidine diffusion extracellular to periplasm
   Thymidine [extracellular space] <=> Thymidine [periplasm]

396. Thymidine Transport in via Proton Symport Reversible, periplasmatic
   proton [periplasm] + Thymidine [periplasm] <=> proton [cytosol] + Thymidine [cytosol]

397. Thymidine Transport in via Sodium Symport, periplasmatic
   Sodium [periplasm] + Thymidine [periplasm] => Sodium [cytosol] + Thymidine [cytosol]

398. Trimethylamine N-oxide diffusion extracellular to periplasm
   Trimethylamine N-oxide [extracellular space] <=> Trimethylamine N-oxide [periplasm]

399. trimethylamine diffusion extracellular to periplasm
   trimethylamine [extracellular space] <=> trimethylamine [periplasm]

400. Trehalose diffusion extracellular to periplasm
   Trehalose [extracellular space] <=> Trehalose [periplasm]

401. trehalose transport via PEP:Pyr PTS, periplasmatic, EC 2.7.1.69
   Phosphoenolpyruvate [cytosol] + Trehalose [periplasm] => Pyruvate [cytosol] + alpha,alpha-Trehalose 6-phosphate [cytosol]

402. L-tryptophan diffusion extracellular to periplasm
   L-tryptophan [extracellular space] <=> L-tryptophan [periplasm]

403. L-tryptophan reversible transport via proton symport, periplasmatic
   proton [periplasm] + L-tryptophan [periplasm] <=> proton [cytosol] + L-tryptophan [cytosol]

404. thiosulfate(2-) diffusion extracellular to periplasm
   thiosulfate(2-) [extracellular space] <=> thiosulfate(2-) [periplasm]

405. thiosulfate transport via ABC system, periplasmatic, EC 3.6.3.25
   ATP [cytosol] + Water [cytosol] + thiosulfate(2-) [periplasm] => ADP [cytosol] + proton [cytosol] + hydrogenphosphate [cytosol] + thiosulfate(2-) [cytosol]

406. tetradecanoate (n-C14:0) diffusion extracellular to periplasm
   tetradecanoate (n-C14:0) [extracellular space] <=> tetradecanoate (n-C14:0) [periplasm]

407. Tetradecanoate transport via proton symport, periplasmatic
   proton [periplasm] + tetradecanoate (n-C14:0) [periplasm] => proton [cytosol] + tetradecanoate (n-C14:0) [cytosol]

408. L-tyrosine diffusion extracellular to periplasm
   L-tyrosine [extracellular space] <=> L-tyrosine [periplasm]

409. L-tyrosine reversible transport via proton symport, periplasmatic
   proton [periplasm] + L-tyrosine [periplasm] <=> proton [cytosol] + L-tyrosine [cytosol]

410. uracil diffusion extracellular to periplasm
   uracil [extracellular space] <=> uracil [periplasm]

411. uracil transport in via proton symport, periplasmatic
   proton [periplasm] + uracil [periplasm] => proton [cytosol] + uracil [cytosol]

412. Uridine diffusion extracellular to periplasm
   Uridine [extracellular space] <=> Uridine [periplasm]

413. Uridine Transport in via Proton Symport Reversible, periplasmatic
   proton [periplasm] + Uridine [periplasm] <=> proton [cytosol] + Uridine [cytosol]

414. Uridine Transport in via Sodium Symport, periplasmatic
   Sodium [periplasm] + Uridine [periplasm] => Sodium [cytosol] + Uridine [cytosol]

415. L-valine diffusion extracellular to periplasm
   L-valine [extracellular space] <=> L-valine [periplasm]

416. L-valine transport via ABC system, periplasmatic
   ATP [cytosol] + Water [cytosol] + L-valine [periplasm] => ADP [cytosol] + proton [cytosol] + hydrogenphosphate [cytosol] + L-valine [cytosol]

417. L-valine reversible transport via proton symport, periplasmatic
   proton [periplasm] + L-valine [periplasm] <=> proton [cytosol] + L-valine [cytosol]

418. L-Valine Transport in via Sodium Symport, periplasmatic
   Sodium [periplasm] + L-valine [periplasm] => Sodium [cytosol] + L-valine [cytosol]

419. Xanthine diffusion extracellular to periplasm
   Xanthine [extracellular space] <=> Xanthine [periplasm]

420. xanthine transport in via proton symport, periplasmatic
   proton [periplasm] + Xanthine [periplasm] => proton [cytosol] + Xanthine [cytosol]

421. aldehydo-D-xylose diffusion extracellular to periplasm
   aldehydo-D-xylose [extracellular space] <=> aldehydo-D-xylose [periplasm]

422. D-xylose transport via ABC system, periplasmatic
   ATP [cytosol] + Water [cytosol] + aldehydo-D-xylose [periplasm] => ADP [cytosol] + proton [cytosol] + hydrogenphosphate [cytosol] + aldehydo-D-xylose [cytosol]

423. D-Xylose Reversible Transport, periplasmatic
   aldehydo-D-xylose [periplasm] <=> aldehydo-D-xylose [cytosol]

424. Zinc diffusion extracellular to periplasm
   Zinc [extracellular space] <=> Zinc [periplasm]

425. zinc transport via ABC system, periplasmatic, EC 3.6.3.5
   ATP [cytosol] + Water [cytosol] + Zinc [periplasm] => ADP [cytosol] + proton [cytosol] + hydrogenphosphate [cytosol] + Zinc [cytosol]